Lactobacillus plantarum strain NL42 (Tjmoutinho/Lactobacillus): Starch and sucrose metabolism
Organism: Lactiplantibacillus plantarum
8 reactions and 13 genes.
The model file names no subsystems; reactions are grouped by the subsystem or pathway that their identifiers have in BiGG, VMH, KEGG or MetaCyc, so a group may be only a fragment of its pathway.

1. ATP:alpha-D-glucose-1-phosphate adenylyltransferase, EC 2.7.7.27
   ATP + Glucose-1-phosphate <=> PPi + ADPglucose  (cytosol)
   Genes: 1590_._146_._peg_._26 and 1590_._146_._peg_._27

2. alpha,alpha-Trehalose:orthophosphate beta-D-glucosyltransferase, EC 2.4.1.64
   Phosphate + TRHL <=> D-Glucose + beta-D-Glucose 1-phosphate  (cytosol)
   Genes: 1590_._146_._peg_._1451 or 1590_._146_._peg_._172

3. Maltose:phosphate 1-beta-D-glucosyltransferase, EC 2.4.1.8
   Phosphate + Maltose <=> D-Glucose + beta-D-Glucose 1-phosphate  (cytosol)
   Genes: 1590_._146_._peg_._1451 or 1590_._146_._peg_._172

4. alpha,alpha-Trehalose-6-phosphate phosphoglucohydrolase, EC 3.2.1.122, 3.2.1.93
   H2O + Trehalose 6-phosphate <=> D-Glucose + D-glucose-6-phosphate  (cytosol)
   Genes: 1590_._146_._peg_._2017 or 1590_._146_._peg_._246

5. Maltodextrin glucosidase (maltotriose), EC 2.4.1.8, 3.2.1.20
   H2O + Amylotriose <=> D-Glucose + Maltose  (cytosol)
   Genes: 1590_._146_._peg_._165 or 1590_._146_._peg_._181 or 1590_._146_._peg_._186

6. maltose glucohydrolase, EC 3.2.1.20
   H2O + Maltose => 2 D-Glucose  (cytosol)
   Genes: 1590_._146_._peg_._165 or 1590_._146_._peg_._181 or 1590_._146_._peg_._186

7. beta-D-Glucose 1-phosphate 1,6-phosphomutase, EC 5.4.2.6
   beta-D-Glucose 1-phosphate <=> beta-D-Glucose 6-phosphate  (cytosol)
   Genes: (1590_._146_._peg_._1905 or 1590_._146_._peg_._35 or 1590_._146_._peg_._66) or (1590_._146_._peg_._1905 or 1590_._146_._peg_._35 or 1590_._146_._peg_._66)

8. 3-phospho-D-glyceroyl-phosphate:alpha-D-glucose-1-phosphate 6-phosphotransferase, EC 2.7.1.106
   H+ + Glucose-1-phosphate + 1,3-Bisphospho-D-glycerate <=> 3-Phosphoglycerate + alpha-D-glucose-1,6-biphosphate  (cytosol)
   Genes: 1590_._146_._peg_._1622

Genes: 1590_._146_._peg_._165, 1590_._146_._peg_._181, 1590_._146_._peg_._186, 1590_._146_._peg_._26, 1590_._146_._peg_._27, 1590_._146_._peg_._1451, 1590_._146_._peg_._172, 1590_._146_._peg_._1622, 1590_._146_._peg_._1905, 1590_._146_._peg_._35, 1590_._146_._peg_._66, 1590_._146_._peg_._2017, 1590_._146_._peg_._246